# Metabolic pathways - Vibrio antiquarius (part 1 of 9)
KEGG pathway vex01100
Organism: Vibrio antiquarius (Prokaryotes > Bacteria > other Gammaproteobacteria > Vibrio)
The steps and any description are KEGG's general ones. This genome's genes are matched to them by orthology.
Class: Pathway map

Fatty acid biosynthesis, elongation (module M00083, complete in this genome):
Step 1: Acetyl-[acyl-carrier protein] + Malonyl-[acyl-carrier protein] <=> Acetoacetyl-[acp]. Acetyl-[acyl-carrier protein] + Malonyl-[acyl-carrier protein] <=> Acetoacetyl-[acp] + CO2 + Acyl-carrier protein (R04355, EC 2.3.1.179, 2.3.1.41). Catalysed by 3-oxoacyl-[acyl-carrier-protein] synthase I: VEA_002870, VEA_004075; 3-oxoacyl-[acyl-carrier-protein] synthase II: VEA_002998, VEA_004078.
Step 2: Acetoacetyl-[acp] <=> (3R)-3-Hydroxybutanoyl-[acyl-carrier protein]. (3R)-3-Hydroxybutanoyl-[acyl-carrier protein] + NADP+ <=> Acetoacetyl-[acp] + NADPH + H+ (R04533, EC 1.1.1.100). Catalysed by 3-oxoacyl-[acyl-carrier protein] reductase: VEA_000369, VEA_000603, VEA_001551, VEA_002996, VEA_003354, VEA_004077.
Step 3: (3R)-3-Hydroxybutanoyl-[acyl-carrier protein] <=> But-2-enoyl-[acyl-carrier protein]. (3R)-3-Hydroxybutanoyl-[acyl-carrier protein] <=> But-2-enoyl-[acyl-carrier protein] + H2O (R04428, EC 4.2.1.59). Catalysed by 3-hydroxyacyl-[acyl-carrier protein] dehydratase / trans-2-decenoyl-[acyl-carrier protein] isomerase: VEA_003443; 3-hydroxyacyl-[acyl-carrier-protein] dehydratase: VEA_002758.
Step 4: But-2-enoyl-[acyl-carrier protein] <=> Butyryl-[acp]. Butyryl-[acp] + NAD+ <=> But-2-enoyl-[acyl-carrier protein] + NADH + H+ (R04429, EC 1.3.1.9). Catalysed by enoyl-[acyl-carrier protein] reductase / trans-2-enoyl-CoA reductase (NAD+): VEA_000169, VEA_003764.
Step 5: Butyryl-[acp] + Malonyl-[acyl-carrier protein] <=> 3-Oxohexanoyl-[acp]. Butyryl-[acp] + Malonyl-[acyl-carrier protein] <=> 3-Oxohexanoyl-[acp] + CO2 + Acyl-carrier protein (R04952, EC 2.3.1.179, 2.3.1.41). Catalysed by 3-oxoacyl-[acyl-carrier-protein] synthase I: VEA_002870, VEA_004075; 3-oxoacyl-[acyl-carrier-protein] synthase II: VEA_002998, VEA_004078.
Step 6: 3-Oxohexanoyl-[acp] <=> (3R)-3-Hydroxyhexanoyl-[acyl-carrier protein]. (3R)-3-Hydroxyhexanoyl-[acyl-carrier protein] + NADP+ <=> 3-Oxohexanoyl-[acp] + NADPH + H+ (R04953, EC 1.1.1.100). Catalysed by 3-oxoacyl-[acyl-carrier protein] reductase: VEA_000369, VEA_000603, VEA_001551, VEA_002996, VEA_003354, VEA_004077.
Step 7: (3R)-3-Hydroxyhexanoyl-[acyl-carrier protein] <=> trans-Hex-2-enoyl-[acp]. (3R)-3-Hydroxyhexanoyl-[acyl-carrier protein] <=> trans-Hex-2-enoyl-[acp] + H2O (R04954, EC 4.2.1.59). Catalysed by 3-hydroxyacyl-[acyl-carrier protein] dehydratase / trans-2-decenoyl-[acyl-carrier protein] isomerase: VEA_003443; 3-hydroxyacyl-[acyl-carrier-protein] dehydratase: VEA_002758.
Step 8: trans-Hex-2-enoyl-[acp] <=> Hexanoyl-[acp]. Hexanoyl-[acp] + NAD+ <=> trans-Hex-2-enoyl-[acp] + NADH + H+ (R04955, EC 1.3.1.9). Catalysed by enoyl-[acyl-carrier protein] reductase / trans-2-enoyl-CoA reductase (NAD+): VEA_000169, VEA_003764.
Step 9: Hexanoyl-[acp] + Malonyl-[acyl-carrier protein] <=> 3-Oxooctanoyl-[acp]. Hexanoyl-[acp] + Malonyl-[acyl-carrier protein] <=> 3-Oxooctanoyl-[acp] + CO2 + Acyl-carrier protein (R04957, EC 2.3.1.179, 2.3.1.41). Catalysed by 3-oxoacyl-[acyl-carrier-protein] synthase I: VEA_002870, VEA_004075; 3-oxoacyl-[acyl-carrier-protein] synthase II: VEA_002998, VEA_004078.
Step 10: 3-Oxooctanoyl-[acp] <=> (3R)-3-Hydroxyoctanoyl-[acyl-carrier protein]. (3R)-3-Hydroxyoctanoyl-[acyl-carrier protein] + NADP+ <=> 3-Oxooctanoyl-[acp] + NADPH + H+ (R04536, EC 1.1.1.100). Catalysed by 3-oxoacyl-[acyl-carrier protein] reductase: VEA_000369, VEA_000603, VEA_001551, VEA_002996, VEA_003354, VEA_004077.
Step 11: (3R)-3-Hydroxyoctanoyl-[acyl-carrier protein] <=> trans-Oct-2-enoyl-[acp]. (3R)-3-Hydroxyoctanoyl-[acyl-carrier protein] <=> trans-Oct-2-enoyl-[acp] + H2O (R04537, EC 4.2.1.59). Catalysed by 3-hydroxyacyl-[acyl-carrier protein] dehydratase / trans-2-decenoyl-[acyl-carrier protein] isomerase: VEA_003443; 3-hydroxyacyl-[acyl-carrier-protein] dehydratase: VEA_002758.
Step 12: trans-Oct-2-enoyl-[acp] <=> Octanoyl-[acp]. Octanoyl-[acp] + NAD+ <=> trans-Oct-2-enoyl-[acp] + NADH + H+ (R04958, EC 1.3.1.9). Catalysed by enoyl-[acyl-carrier protein] reductase / trans-2-enoyl-CoA reductase (NAD+): VEA_000169, VEA_003764.
Step 13: Octanoyl-[acp] + Malonyl-[acyl-carrier protein] <=> 3-Oxodecanoyl-[acp]. Octanoyl-[acp] + Malonyl-[acyl-carrier protein] <=> 3-Oxodecanoyl-[acp] + CO2 + Acyl-carrier protein (R04960, EC 2.3.1.179, 2.3.1.41). Catalysed by 3-oxoacyl-[acyl-carrier-protein] synthase I: VEA_002870, VEA_004075; 3-oxoacyl-[acyl-carrier-protein] synthase II: VEA_002998, VEA_004078.
Step 14: 3-Oxodecanoyl-[acp] <=> (3R)-3-Hydroxydecanoyl-[acyl-carrier protein]. (3R)-3-Hydroxydecanoyl-[acyl-carrier protein] + NADP+ <=> 3-Oxodecanoyl-[acp] + NADPH (R04534, EC 1.1.1.100). Catalysed by 3-oxoacyl-[acyl-carrier protein] reductase: VEA_000369, VEA_000603, VEA_001551, VEA_002996, VEA_003354, VEA_004077.
Step 15: (3R)-3-Hydroxydecanoyl-[acyl-carrier protein] <=> trans-Dec-2-enoyl-[acp]. (3R)-3-Hydroxydecanoyl-[acyl-carrier protein] <=> trans-Dec-2-enoyl-[acp] + H2O (R04535, EC 4.2.1.59). Catalysed by 3-hydroxyacyl-[acyl-carrier protein] dehydratase / trans-2-decenoyl-[acyl-carrier protein] isomerase: VEA_003443; 3-hydroxyacyl-[acyl-carrier-protein] dehydratase: VEA_002758.
Step 16: trans-Dec-2-enoyl-[acp] <=> Decanoyl-[acp]. Decanoyl-[acp] + NAD+ <=> trans-Dec-2-enoyl-[acp] + NADH + H+ (R04961, EC 1.3.1.9). Catalysed by enoyl-[acyl-carrier protein] reductase / trans-2-enoyl-CoA reductase (NAD+): VEA_000169, VEA_003764.
Step 17: Decanoyl-[acp] + Malonyl-[acyl-carrier protein] <=> 3-Oxododecanoyl-[acp]. Decanoyl-[acp] + Malonyl-[acyl-carrier protein] <=> 3-Oxododecanoyl-[acp] + CO2 + Acyl-carrier protein (R04963, EC 2.3.1.179, 2.3.1.41). Catalysed by 3-oxoacyl-[acyl-carrier-protein] synthase I: VEA_002870, VEA_004075; 3-oxoacyl-[acyl-carrier-protein] synthase II: VEA_002998, VEA_004078.
Step 18: 3-Oxododecanoyl-[acp] <=> (3R)-3-Hydroxydodecanoyl-[acyl-carrier protein]. (3R)-3-Hydroxydodecanoyl-[acyl-carrier protein] + NADP+ <=> 3-Oxododecanoyl-[acp] + NADPH + H+ (R04964, EC 1.1.1.100). Catalysed by 3-oxoacyl-[acyl-carrier protein] reductase: VEA_000369, VEA_000603, VEA_001551, VEA_002996, VEA_003354, VEA_004077.
Step 19: (3R)-3-Hydroxydodecanoyl-[acyl-carrier protein] <=> trans-Dodec-2-enoyl-[acp]. (3R)-3-Hydroxydodecanoyl-[acyl-carrier protein] <=> trans-Dodec-2-enoyl-[acp] + H2O (R04965, EC 4.2.1.59). Catalysed by 3-hydroxyacyl-[acyl-carrier protein] dehydratase / trans-2-decenoyl-[acyl-carrier protein] isomerase: VEA_003443; 3-hydroxyacyl-[acyl-carrier-protein] dehydratase: VEA_002758.
Step 20: trans-Dodec-2-enoyl-[acp] <=> Dodecanoyl-[acyl-carrier protein]. Dodecanoyl-[acyl-carrier protein] + NAD+ <=> trans-Dodec-2-enoyl-[acp] + NADH + H+ (R04724, EC 1.3.1.9). Catalysed by enoyl-[acyl-carrier protein] reductase / trans-2-enoyl-CoA reductase (NAD+): VEA_000169, VEA_003764.
Step 21: Dodecanoyl-[acyl-carrier protein] + Malonyl-[acyl-carrier protein] <=> 3-Oxotetradecanoyl-[acp]. Dodecanoyl-[acyl-carrier protein] + Malonyl-[acyl-carrier protein] <=> 3-Oxotetradecanoyl-[acp] + CO2 + Acyl-carrier protein (R04726, EC 2.3.1.179, 2.3.1.41). Catalysed by 3-oxoacyl-[acyl-carrier-protein] synthase I: VEA_002870, VEA_004075; 3-oxoacyl-[acyl-carrier-protein] synthase II: VEA_002998, VEA_004078.
Step 22: 3-Oxotetradecanoyl-[acp] <=> (3R)-3-Hydroxytetradecanoyl-[acyl-carrier protein]. (3R)-3-Hydroxytetradecanoyl-[acyl-carrier protein] + NADP+ <=> 3-Oxotetradecanoyl-[acp] + NADPH + H+ (R04566, EC 1.1.1.100). Catalysed by 3-oxoacyl-[acyl-carrier protein] reductase: VEA_000369, VEA_000603, VEA_001551, VEA_002996, VEA_003354, VEA_004077.
Step 23: (3R)-3-Hydroxytetradecanoyl-[acyl-carrier protein] <=> trans-Tetradec-2-enoyl-[acp]. (3R)-3-Hydroxytetradecanoyl-[acyl-carrier protein] <=> trans-Tetradec-2-enoyl-[acp] + H2O (R04568, EC 4.2.1.59). Catalysed by 3-hydroxyacyl-[acyl-carrier protein] dehydratase / trans-2-decenoyl-[acyl-carrier protein] isomerase: VEA_003443; 3-hydroxyacyl-[acyl-carrier-protein] dehydratase: VEA_002758.
Step 24: trans-Tetradec-2-enoyl-[acp] <=> Tetradecanoyl-[acp]. Tetradecanoyl-[acp] + NAD+ <=> trans-Tetradec-2-enoyl-[acp] + NADH + H+ (R04966, EC 1.3.1.9). Catalysed by enoyl-[acyl-carrier protein] reductase / trans-2-enoyl-CoA reductase (NAD+): VEA_000169, VEA_003764.
Step 25: Tetradecanoyl-[acp] + Malonyl-[acyl-carrier protein] <=> 3-Oxohexadecanoyl-[acp]. Tetradecanoyl-[acp] + Malonyl-[acyl-carrier protein] <=> 3-Oxohexadecanoyl-[acp] + CO2 + Acyl-carrier protein (R04968, EC 2.3.1.179, 2.3.1.41). Catalysed by 3-oxoacyl-[acyl-carrier-protein] synthase I: VEA_002870, VEA_004075; 3-oxoacyl-[acyl-carrier-protein] synthase II: VEA_002998, VEA_004078.
Step 26: 3-Oxohexadecanoyl-[acp] <=> (3R)-3-Hydroxypalmitoyl-[acyl-carrier protein]. (3R)-3-Hydroxypalmitoyl-[acyl-carrier protein] + NADP+ <=> 3-Oxohexadecanoyl-[acp] + NADPH + H+ (R04543, EC 1.1.1.100). Catalysed by 3-oxoacyl-[acyl-carrier protein] reductase: VEA_000369, VEA_000603, VEA_001551, VEA_002996, VEA_003354, VEA_004077.
Step 27: (3R)-3-Hydroxypalmitoyl-[acyl-carrier protein] <=> trans-Hexadec-2-enoyl-[acp]. (3R)-3-Hydroxypalmitoyl-[acyl-carrier protein] <=> trans-Hexadec-2-enoyl-[acp] + H2O (R04544, EC 4.2.1.59). Catalysed by 3-hydroxyacyl-[acyl-carrier protein] dehydratase / trans-2-decenoyl-[acyl-carrier protein] isomerase: VEA_003443; 3-hydroxyacyl-[acyl-carrier-protein] dehydratase: VEA_002758.
Step 28: trans-Hexadec-2-enoyl-[acp] <=> Hexadecanoyl-[acp]. Hexadecanoyl-[acp] + NAD+ <=> trans-Hexadec-2-enoyl-[acp] + NADH + H+ (R04969, EC 1.3.1.9). Catalysed by enoyl-[acyl-carrier protein] reductase / trans-2-enoyl-CoA reductase (NAD+): VEA_000169, VEA_003764.

beta-Oxidation (module M00087, complete in this genome):
Step 1: Palmitoyl-CoA <=> trans-Hexadec-2-enoyl-CoA. Palmitoyl-CoA + FAD <=> trans-Hexadec-2-enoyl-CoA + FADH2 (R01279, EC 1.3.99.-). Catalysed by acyl-CoA dehydrogenase: VEA_002777, VEA_003765.
Step 2: trans-Hexadec-2-enoyl-CoA <=> (S)-3-Hydroxyhexadecanoyl-CoA. (S)-3-Hydroxyhexadecanoyl-CoA <=> trans-Hexadec-2-enoyl-CoA + H2O (R04738, EC 4.2.1.17). Catalysed by 3-hydroxyacyl-CoA dehydrogenase / enoyl-CoA hydratase / 3-hydroxybutyryl-CoA epimerase: VEA_002857; 3-hydroxyacyl-CoA dehydrogenase / enoyl-CoA hydratase / 3-hydroxybutyryl-CoA epimerase / enoyl-CoA isomerase: VEA_001988.
Step 3: (S)-3-Hydroxyhexadecanoyl-CoA <=> 3-Oxopalmitoyl-CoA. (S)-3-Hydroxyhexadecanoyl-CoA + NAD+ <=> 3-Oxopalmitoyl-CoA + NADH + H+ (R04737, EC 1.1.1.35). Catalysed by 3-hydroxyacyl-CoA dehydrogenase / enoyl-CoA hydratase / 3-hydroxybutyryl-CoA epimerase: VEA_002857; 3-hydroxyacyl-CoA dehydrogenase / enoyl-CoA hydratase / 3-hydroxybutyryl-CoA epimerase / enoyl-CoA isomerase: VEA_001988.
Step 4: 3-Oxopalmitoyl-CoA <=> Tetradecanoyl-CoA + Acetyl-CoA. Tetradecanoyl-CoA + Acetyl-CoA <=> CoA + 3-Oxopalmitoyl-CoA (R03991, EC 2.3.1.16). Catalysed by acetyl-CoA acyltransferase: VEA_001989, VEA_002856.
Step 5: Tetradecanoyl-CoA <=> trans-Tetradec-2-enoyl-CoA. Tetradecanoyl-CoA + FAD <=> trans-Tetradec-2-enoyl-CoA + FADH2 (R03990, EC 1.3.99.-). Catalysed by acyl-CoA dehydrogenase: VEA_002777, VEA_003765.
Step 6: trans-Tetradec-2-enoyl-CoA <=> (S)-3-Hydroxytetradecanoyl-CoA. (S)-3-Hydroxytetradecanoyl-CoA <=> trans-Tetradec-2-enoyl-CoA + H2O (R04740, EC 4.2.1.17). Catalysed by 3-hydroxyacyl-CoA dehydrogenase / enoyl-CoA hydratase / 3-hydroxybutyryl-CoA epimerase: VEA_002857; 3-hydroxyacyl-CoA dehydrogenase / enoyl-CoA hydratase / 3-hydroxybutyryl-CoA epimerase / enoyl-CoA isomerase: VEA_001988.
Step 7: (S)-3-Hydroxytetradecanoyl-CoA <=> 3-Oxotetradecanoyl-CoA. (S)-3-Hydroxytetradecanoyl-CoA + NAD+ <=> 3-Oxotetradecanoyl-CoA + NADH (R04739, EC 1.1.1.35). Catalysed by 3-hydroxyacyl-CoA dehydrogenase / enoyl-CoA hydratase / 3-hydroxybutyryl-CoA epimerase: VEA_002857; 3-hydroxyacyl-CoA dehydrogenase / enoyl-CoA hydratase / 3-hydroxybutyryl-CoA epimerase / enoyl-CoA isomerase: VEA_001988.
Step 8: 3-Oxotetradecanoyl-CoA <=> Lauroyl-CoA + Acetyl-CoA. Lauroyl-CoA + Acetyl-CoA <=> CoA + 3-Oxotetradecanoyl-CoA (R03858, EC 2.3.1.16). Catalysed by acetyl-CoA acyltransferase: VEA_001989, VEA_002856.
Step 9: Lauroyl-CoA <=> 2-trans-Dodecenoyl-CoA. Lauroyl-CoA + FAD <=> 2-trans-Dodecenoyl-CoA + FADH2 (R03857, EC 1.3.99.-). Catalysed by acyl-CoA dehydrogenase: VEA_002777, VEA_003765.
Step 10: 2-trans-Dodecenoyl-CoA <=> (S)-3-Hydroxydodecanoyl-CoA. (S)-3-Hydroxydodecanoyl-CoA <=> 2-trans-Dodecenoyl-CoA + H2O (R04170, EC 4.2.1.17). Catalysed by 3-hydroxyacyl-CoA dehydrogenase / enoyl-CoA hydratase / 3-hydroxybutyryl-CoA epimerase: VEA_002857; 3-hydroxyacyl-CoA dehydrogenase / enoyl-CoA hydratase / 3-hydroxybutyryl-CoA epimerase / enoyl-CoA isomerase: VEA_001988.
Step 11: (S)-3-Hydroxydodecanoyl-CoA <=> 3-Oxododecanoyl-CoA. (S)-3-Hydroxydodecanoyl-CoA + NAD+ <=> 3-Oxododecanoyl-CoA + NADH + H+ (R04741, EC 1.1.1.35). Catalysed by 3-hydroxyacyl-CoA dehydrogenase / enoyl-CoA hydratase / 3-hydroxybutyryl-CoA epimerase: VEA_002857; 3-hydroxyacyl-CoA dehydrogenase / enoyl-CoA hydratase / 3-hydroxybutyryl-CoA epimerase / enoyl-CoA isomerase: VEA_001988.
Step 12: 3-Oxododecanoyl-CoA <=> Decanoyl-CoA + Acetyl-CoA. Decanoyl-CoA + Acetyl-CoA <=> CoA + 3-Oxododecanoyl-CoA (R04742, EC 2.3.1.16). Catalysed by acetyl-CoA acyltransferase: VEA_001989, VEA_002856.
Step 13: Decanoyl-CoA <=> trans-Dec-2-enoyl-CoA. Decanoyl-CoA + FAD <=> trans-Dec-2-enoyl-CoA + FADH2 (R04754, EC 1.3.99.-). Catalysed by acyl-CoA dehydrogenase: VEA_002777, VEA_003765.
Step 14: trans-Dec-2-enoyl-CoA <=> (S)-Hydroxydecanoyl-CoA. (S)-Hydroxydecanoyl-CoA <=> trans-Dec-2-enoyl-CoA + H2O (R04744, EC 4.2.1.17). Catalysed by 3-hydroxyacyl-CoA dehydrogenase / enoyl-CoA hydratase / 3-hydroxybutyryl-CoA epimerase: VEA_002857; 3-hydroxyacyl-CoA dehydrogenase / enoyl-CoA hydratase / 3-hydroxybutyryl-CoA epimerase / enoyl-CoA isomerase: VEA_001988.
Step 15: (S)-Hydroxydecanoyl-CoA <=> 3-Oxodecanoyl-CoA. Reaction R04743. No gene is listed for this step.
Step 16: 3-Oxodecanoyl-CoA <=> Octanoyl-CoA + Acetyl-CoA. Octanoyl-CoA + Acetyl-CoA <=> CoA + 3-Oxodecanoyl-CoA (R03778, EC 2.3.1.16). Catalysed by acetyl-CoA acyltransferase: VEA_001989, VEA_002856.
Step 17: Octanoyl-CoA <=> trans-Oct-2-enoyl-CoA. Octanoyl-CoA + FAD <=> trans-Oct-2-enoyl-CoA + FADH2 (R03777, EC 1.3.99.-). Catalysed by acyl-CoA dehydrogenase: VEA_002777, VEA_003765.
Step 18: trans-Oct-2-enoyl-CoA <=> (S)-3-Hydroxyoctanoyl-CoA. (S)-3-Hydroxyoctanoyl-CoA <=> trans-Oct-2-enoyl-CoA + H2O (R04746, EC 4.2.1.17). Catalysed by 3-hydroxyacyl-CoA dehydrogenase / enoyl-CoA hydratase / 3-hydroxybutyryl-CoA epimerase: VEA_002857; 3-hydroxyacyl-CoA dehydrogenase / enoyl-CoA hydratase / 3-hydroxybutyryl-CoA epimerase / enoyl-CoA isomerase: VEA_001988.
Step 19: (S)-3-Hydroxyoctanoyl-CoA <=> 3-Oxooctanoyl-CoA. (S)-3-Hydroxyoctanoyl-CoA + NAD+ <=> 3-Oxooctanoyl-CoA + NADH + H+ (R04745, EC 1.1.1.35). Catalysed by 3-hydroxyacyl-CoA dehydrogenase / enoyl-CoA hydratase / 3-hydroxybutyryl-CoA epimerase: VEA_002857; 3-hydroxyacyl-CoA dehydrogenase / enoyl-CoA hydratase / 3-hydroxybutyryl-CoA epimerase / enoyl-CoA isomerase: VEA_001988.
Step 20: 3-Oxooctanoyl-CoA <=> Hexanoyl-CoA + Acetyl-CoA. Hexanoyl-CoA + Acetyl-CoA <=> CoA + 3-Oxooctanoyl-CoA (R04747, EC 2.3.1.16). Catalysed by acetyl-CoA acyltransferase: VEA_001989, VEA_002856.
Step 21: Hexanoyl-CoA <=> trans-Hex-2-enoyl-CoA. Hexanoyl-CoA + FAD <=> trans-Hex-2-enoyl-CoA + FADH2 (R04751, EC 1.3.99.-). Catalysed by acyl-CoA dehydrogenase: VEA_002777, VEA_003765.
Step 22: trans-Hex-2-enoyl-CoA <=> (S)-Hydroxyhexanoyl-CoA. (S)-Hydroxyhexanoyl-CoA <=> trans-Hex-2-enoyl-CoA + H2O (R04749, EC 4.2.1.17). Catalysed by 3-hydroxyacyl-CoA dehydrogenase / enoyl-CoA hydratase / 3-hydroxybutyryl-CoA epimerase: VEA_002857; 3-hydroxyacyl-CoA dehydrogenase / enoyl-CoA hydratase / 3-hydroxybutyryl-CoA epimerase / enoyl-CoA isomerase: VEA_001988.
Step 23: (S)-Hydroxyhexanoyl-CoA <=> 3-Oxohexanoyl-CoA. (S)-Hydroxyhexanoyl-CoA + NAD+ <=> 3-Oxohexanoyl-CoA + NADH + H+ (R04748, EC 1.1.1.35). Catalysed by 3-hydroxyacyl-CoA dehydrogenase / enoyl-CoA hydratase / 3-hydroxybutyryl-CoA epimerase: VEA_002857; 3-hydroxyacyl-CoA dehydrogenase / enoyl-CoA hydratase / 3-hydroxybutyryl-CoA epimerase / enoyl-CoA isomerase: VEA_001988.
Step 24: 3-Oxohexanoyl-CoA <=> Butanoyl-CoA + Acetyl-CoA. Acetyl-CoA + Butanoyl-CoA <=> CoA + 3-Oxohexanoyl-CoA (R01177, EC 2.3.1.16, 2.3.1.9). Catalysed by acetyl-CoA C-acetyltransferase: VEA_000375, VEA_000519, VEA_001545; acetyl-CoA acyltransferase: VEA_001989, VEA_002856.
Step 25: Butanoyl-CoA <=> Crotonoyl-CoA. Butanoyl-CoA + FAD <=> FADH2 + Crotonoyl-CoA (R01175, EC 1.3.99.-). Catalysed by acyl-CoA dehydrogenase: VEA_002777, VEA_003765.
Step 26: Crotonoyl-CoA <=> (S)-3-Hydroxybutanoyl-CoA. (S)-3-Hydroxybutanoyl-CoA <=> Crotonoyl-CoA + H2O (R03026, EC 4.2.1.17). Catalysed by 3-hydroxyacyl-CoA dehydrogenase / enoyl-CoA hydratase / 3-hydroxybutyryl-CoA epimerase: VEA_002857; 3-hydroxyacyl-CoA dehydrogenase / enoyl-CoA hydratase / 3-hydroxybutyryl-CoA epimerase / enoyl-CoA isomerase: VEA_001988.
Step 27: (S)-3-Hydroxybutanoyl-CoA <=> Acetoacetyl-CoA. (S)-3-Hydroxybutanoyl-CoA + NAD+ <=> Acetoacetyl-CoA + NADH + H+ (R01975, EC 1.1.1.35). Catalysed by 3-hydroxyacyl-CoA dehydrogenase / enoyl-CoA hydratase / 3-hydroxybutyryl-CoA epimerase: VEA_002857; 3-hydroxyacyl-CoA dehydrogenase / enoyl-CoA hydratase / 3-hydroxybutyryl-CoA epimerase / enoyl-CoA isomerase: VEA_001988.
Step 28: Acetoacetyl-CoA <=> Acetyl-CoA. 2 Acetyl-CoA <=> CoA + Acetoacetyl-CoA (R00238, EC 2.3.1.16, 2.3.1.9). Catalysed by acetyl-CoA C-acetyltransferase: VEA_000375, VEA_000519, VEA_001545; acetyl-CoA acyltransferase: VEA_001989, VEA_002856.

Tetrahydrofolate biosynthesis, GTP => THF (module M00126, complete in this genome):
Step 1: GTP <=> Formamidopyrimidine nucleoside triphosphate. GTP + H2O <=> Formamidopyrimidine nucleoside triphosphate (R00428, EC 3.5.4.16). Catalysed by GTP cyclohydrolase IA: VEA_000481.
Step 2: Formamidopyrimidine nucleoside triphosphate <=> 2,5-Diaminopyrimidine nucleoside triphosphate. Formamidopyrimidine nucleoside triphosphate + H2O <=> 2,5-Diaminopyrimidine nucleoside triphosphate + Formate (R05046, EC 3.5.4.16). Catalysed by GTP cyclohydrolase IA: VEA_000481.
Step 3: 2,5-Diaminopyrimidine nucleoside triphosphate <=> 2,5-Diamino-6-(5'-triphosphoryl-3',4'-trihydroxy-2'-oxopentyl)-amino-4-oxopyrimidine (R05048, EC 3.5.4.16). Catalysed by GTP cyclohydrolase IA: VEA_000481.
Step 4: 2,5-Diamino-6-(5'-triphosphoryl-3',4'-trihydroxy-2'-oxopentyl)-amino-4-oxopyrimidine <=> 7,8-Dihydroneopterin 3'-triphosphate. 7,8-Dihydroneopterin 3'-triphosphate + H2O <=> 2,5-Diamino-6-(5'-triphosphoryl-3',4'-trihydroxy-2'-oxopentyl)-amino-4-oxopyrimidine (R04639, EC 3.5.4.16). Catalysed by GTP cyclohydrolase IA: VEA_000481.
Step 5: 7,8-Dihydroneopterin 3'-triphosphate <=> Dihydroneopterin phosphate. 7,8-Dihydroneopterin 3'-triphosphate + H2O <=> Dihydroneopterin phosphate + Diphosphate (R04638, EC 3.6.1.67). Catalysed by dihydroneopterin triphosphate diphosphatase: VEA_000271.
Step 6: Dihydroneopterin phosphate <=> 7,8-Dihydroneopterin. Reaction R04621. No gene is listed for this step.
- Alternative to steps 5-6: 7,8-Dihydroneopterin 3'-triphosphate <=> 7,8-Dihydroneopterin. 7,8-Dihydroneopterin 3'-triphosphate + 3 H2O <=> 7,8-Dihydroneopterin + 3 Orthophosphate (R04620, EC 3.1.3.1). Catalysed by alkaline phosphatase: VEA_002902; alkaline phosphatase D: VEA_003734.
Step 7: 7,8-Dihydroneopterin <=> 6-(Hydroxymethyl)-7,8-dihydropterin. 7,8-Dihydroneopterin <=> Glycolaldehyde + 6-(Hydroxymethyl)-7,8-dihydropterin (R03504, EC 4.1.2.25). Catalysed by 7,8-dihydroneopterin aldolase/epimerase/oxygenase: VEA_001617.
Step 8: 6-(Hydroxymethyl)-7,8-dihydropterin <=> 6-Hydroxymethyl-7,8-dihydropterin diphosphate. ATP + 6-(Hydroxymethyl)-7,8-dihydropterin <=> AMP + 6-Hydroxymethyl-7,8-dihydropterin diphosphate (R03503, EC 2.7.6.3). Catalysed by 2-amino-4-hydroxy-6-hydroxymethyldihydropteridine diphosphokinase: VEA_001616, VEA_002562.
Step 9: From the product of step 7: 6-(Hydroxymethyl)-7,8-dihydropterin <=> Dihydropteroate. 6-(Hydroxymethyl)-7,8-dihydropterin + 4-Aminobenzoate <=> Dihydropteroate + H2O (R03066, EC 2.5.1.15). Catalysed by dihydropteroate synthase: VEA_002604.
Step 10: From the product of step 8: 6-Hydroxymethyl-7,8-dihydropterin diphosphate <=> Dihydropteroate. 6-Hydroxymethyl-7,8-dihydropterin diphosphate + 4-Aminobenzoate <=> Diphosphate + Dihydropteroate (R03067, EC 2.5.1.15). Catalysed by dihydropteroate synthase: VEA_002604.
Step 11: Dihydropteroate <=> Dihydrofolate. ATP + Dihydropteroate + L-Glutamate <=> ADP + Orthophosphate + Dihydrofolate (R02237, EC 6.3.2.12, 6.3.2.17). Catalysed by dihydrofolate synthase / folylpolyglutamate synthase: VEA_002876.
Step 12: Dihydrofolate <=> Tetrahydrofolate. Tetrahydrofolate + NAD+ <=> Dihydrofolate + NADH + H+ (R00936, EC 1.5.1.3). Catalysed by dihydrofolate reductase: VEA_001668. Alternatively: Tetrahydrofolate + NADP+ <=> Dihydrofolate + NADPH + H+ (R00939, EC 1.5.1.3). Catalysed by dihydrofolate reductase: VEA_001668.

Citrate cycle (TCA cycle, Krebs cycle) (module M00009, complete in this genome):
Step 1: Acetyl-CoA + Oxaloacetate <=> Citrate. Citrate + CoA <=> Acetyl-CoA + H2O + Oxaloacetate (R00351, EC 2.3.3.1, 2.3.3.5). Catalysed by citrate synthase: VEA_004117; 2-methylcitrate synthase: VEA_003389.
Step 2: Citrate <=> Isocitrate. Citrate <=> cis-Aconitate + H2O (R01325, EC 4.2.1.3). Catalysed by aconitate hydratase 2 / 2-methylisocitrate dehydratase: VEA_002570. Then: Isocitrate <=> cis-Aconitate + H2O (R01900, EC 4.2.1.3). Catalysed by aconitate hydratase 2 / 2-methylisocitrate dehydratase: VEA_002570. Alternatively: Citrate <=> Isocitrate (R01324, EC 4.2.1.3). Catalysed by aconitate hydratase 2 / 2-methylisocitrate dehydratase: VEA_002570.
Step 3: Isocitrate <=> 2-Oxoglutarate. Isocitrate + NADP+ <=> Oxalosuccinate + NADPH + H+ (R01899, EC 1.1.1.42). Catalysed by isocitrate dehydrogenase: VEA_003959. Then: Oxalosuccinate <=> 2-Oxoglutarate + CO2 (R00268, EC 1.1.1.42). Catalysed by isocitrate dehydrogenase: VEA_003959. Alternatively: Isocitrate + NADP+ <=> 2-Oxoglutarate + CO2 + NADPH + H+ (R00267, EC 1.1.1.42). Catalysed by isocitrate dehydrogenase: VEA_003959.
Step 4: 2-Oxoglutarate + Enzyme N6-(lipoyl)lysine => [Dihydrolipoyllysine-residue succinyltransferase] S-succinyldihydrolipoyllysine. 2-Oxoglutarate + Thiamin diphosphate <=> 3-Carboxy-1-hydroxypropyl-ThPP + CO2 (R00621, EC 1.2.4.2). Catalysed by 2-oxoglutarate dehydrogenase E1 component: VEA_004112. Then: 3-Carboxy-1-hydroxypropyl-ThPP + Enzyme N6-(lipoyl)lysine <=> [Dihydrolipoyllysine-residue succinyltransferase] S-succinyldihydrolipoyllysine + Thiamin diphosphate (R03316, EC 1.2.4.2). Catalysed by 2-oxoglutarate dehydrogenase E1 component: VEA_004112. Alternatively: 2-Oxoglutarate + Enzyme N6-(lipoyl)lysine <=> [Dihydrolipoyllysine-residue succinyltransferase] S-succinyldihydrolipoyllysine + CO2 (R01700, EC 1.2.4.2). Catalysed by 2-oxoglutarate dehydrogenase E1 component: VEA_004112.
Step 5: [Dihydrolipoyllysine-residue succinyltransferase] S-succinyldihydrolipoyllysine => Succinyl-CoA + Enzyme N6-(dihydrolipoyl)lysine. Succinyl-CoA + Enzyme N6-(dihydrolipoyl)lysine <=> CoA + [Dihydrolipoyllysine-residue succinyltransferase] S-succinyldihydrolipoyllysine (R02570, EC 2.3.1.61). Catalysed by 2-oxoglutarate dehydrogenase E2 component (dihydrolipoamide succinyltransferase): VEA_004111.
Step 6: Enzyme N6-(dihydrolipoyl)lysine <=> Enzyme N6-(lipoyl)lysine. Enzyme N6-(dihydrolipoyl)lysine + NAD+ <=> Enzyme N6-(lipoyl)lysine + NADH + H+ (R07618, EC 1.8.1.4). Catalysed by dihydrolipoyl dehydrogenase: VEA_002318, VEA_002552.
- Alternative to steps 4-5: 2-Oxoglutarate <=> Succinyl-CoA. 2 Reduced ferredoxin + Succinyl-CoA + CO2 + 2 H+ <=> 2 Oxidized ferredoxin + 2-Oxoglutarate + CoA (R01197, EC 1.2.7.11, 1.2.7.3). Catalysed by 2-oxoglutarate/2-oxoacid ferredoxin oxidoreductase subunit alpha: VEA_000459; 2-oxoglutarate/2-oxoacid ferredoxin oxidoreductase subunit beta: VEA_000460.
Step 7: Succinyl-CoA <=> Succinate. ATP + Succinate + CoA <=> ADP + Orthophosphate + Succinyl-CoA (R00405, EC 6.2.1.5). Catalysed by succinyl-CoA synthetase alpha subunit: VEA_004109; succinyl-CoA synthetase beta subunit: VEA_004110.
Step 8: Succinate <=> Fumarate. Quinone + Succinate <=> Hydroquinone + Fumarate (R02164, EC 1.3.5.1). Catalysed by succinate dehydrogenase flavoprotein subunit: VEA_004114; succinate dehydrogenase iron-sulfur subunit: VEA_004113; succinate dehydrogenase cytochrome b subunit: VEA_004116; succinate dehydrogenase membrane anchor subunit: VEA_004115; succinate dehydrogenase flavoprotein subunit: VEA_002237; succinate dehydrogenase iron-sulfur subunit: VEA_002236; succinate dehydrogenase subunit C: VEA_002235; succinate dehydrogenase subunit D: VEA_002234.
Step 9: Fumarate <=> (S)-Malate. (S)-Malate <=> Fumarate + H2O (R01082, EC 4.2.1.2). Catalysed by fumarate hydratase, class I: VEA_003161; fumarate hydratase, class II: VEA_002204; fumarate hydratase E: VEA_001415.
Step 10: (S)-Malate <=> Oxaloacetate. (S)-Malate + NAD+ <=> Oxaloacetate + NADH + H+ (R00342, EC 1.1.1.37). Catalysed by malate dehydrogenase: VEA_001676.

De novo purine biosynthesis, PRPP + glutamine => IMP (module M00048, complete in this genome):
Step 1: 5-Phospho-alpha-D-ribose 1-diphosphate + L-Glutamine <=> 5-Phosphoribosylamine. 5-Phosphoribosylamine + Diphosphate + L-Glutamate <=> L-Glutamine + 5-Phospho-alpha-D-ribose 1-diphosphate + H2O (R01072, EC 2.4.2.14). Catalysed by amidophosphoribosyltransferase: VEA_002879.
Step 2: 5-Phosphoribosylamine <=> 5'-Phosphoribosylglycinamide. ATP + 5-Phosphoribosylamine + Glycine <=> ADP + Orthophosphate + 5'-Phosphoribosylglycinamide (R04144, EC 6.3.4.13). Catalysed by phosphoribosylamine---glycine ligase: VEA_002184.
Step 3: 5'-Phosphoribosylglycinamide <=> 5'-Phosphoribosyl-N-formylglycinamide. 10-Formyltetrahydrofolate + 5'-Phosphoribosylglycinamide <=> Tetrahydrofolate + 5'-Phosphoribosyl-N-formylglycinamide (R04325, EC 2.1.2.2). Catalysed by phosphoribosylglycinamide formyltransferase 1: VEA_002780. Alternatively: Formate + ATP + 5'-Phosphoribosylglycinamide <=> ADP + Orthophosphate + 5'-Phosphoribosyl-N-formylglycinamide (R06974, EC 6.3.1.21). Catalysed by phosphoribosylglycinamide formyltransferase 2: VEA_003700.
Step 4: 5'-Phosphoribosyl-N-formylglycinamide <=> 2-(Formamido)-N1-(5'-phosphoribosyl)acetamidine. ATP + 5'-Phosphoribosyl-N-formylglycinamide + L-Glutamine + H2O <=> ADP + Orthophosphate + 2-(Formamido)-N1-(5'-phosphoribosyl)acetamidine + L-Glutamate (R04463, EC 6.3.5.3). Catalysed by phosphoribosylformylglycinamidine synthase: VEA_004280.
Step 5: 2-(Formamido)-N1-(5'-phosphoribosyl)acetamidine <=> Aminoimidazole ribotide. ATP + 2-(Formamido)-N1-(5'-phosphoribosyl)acetamidine <=> ADP + Orthophosphate + Aminoimidazole ribotide (R04208, EC 6.3.3.1). Catalysed by phosphoribosylformylglycinamidine cyclo-ligase: VEA_002781.
Step 6: Aminoimidazole ribotide <=> 5-Carboxyamino-1-(5-phospho-D-ribosyl)imidazole. ATP + Aminoimidazole ribotide + HCO3- <=> ADP + Orthophosphate + 5-Carboxyamino-1-(5-phospho-D-ribosyl)imidazole (R07404, EC 6.3.4.18). Catalysed by 5-(carboxyamino)imidazole ribonucleotide synthase: VEA_002063.
Step 7: 5-Carboxyamino-1-(5-phospho-D-ribosyl)imidazole <=> 1-(5-Phospho-D-ribosyl)-5-amino-4-imidazolecarboxylate (R07405, EC 5.4.99.18). Catalysed by 5-(carboxyamino)imidazole ribonucleotide mutase: VEA_002064.
Step 8: 1-(5-Phospho-D-ribosyl)-5-amino-4-imidazolecarboxylate <=> 1-(5'-Phosphoribosyl)-5-amino-4-(N-succinocarboxamide)-imidazole. ATP + 1-(5-Phospho-D-ribosyl)-5-amino-4-imidazolecarboxylate + L-Aspartate <=> ADP + Orthophosphate + 1-(5'-Phosphoribosyl)-5-amino-4-(N-succinocarboxamide)-imidazole (R04591, EC 6.3.2.6). Catalysed by phosphoribosylaminoimidazole-succinocarboxamide synthase: VEA_003733.
Step 9: 1-(5'-Phosphoribosyl)-5-amino-4-(N-succinocarboxamide)-imidazole <=> 1-(5'-Phosphoribosyl)-5-amino-4-imidazolecarboxamide. 1-(5'-Phosphoribosyl)-5-amino-4-(N-succinocarboxamide)-imidazole <=> Fumarate + 1-(5'-Phosphoribosyl)-5-amino-4-imidazolecarboxamide (R04559, EC 4.3.2.2). Catalysed by adenylosuccinate lyase: VEA_003857.
